One subsystem of bacc_sp_cf (Porthmeus/MeMoMe), a genome-scale metabolic model of an organism or community that the file does not name: 5 reactions.

1. acyl-CoA:sn-glycerol-3-phosphate 1-O-acyltransferase, EC 2.3.1.15
   Glycerol-3-phosphate + Acyl-CoA → CoA + 1-Acyl-sn-glycerol 3-phosphate  (cytosol)

2. 1-acylglycerol-3-phosphate O-acyltransferase, EC 2.3.1.51
   Acyl-CoA + 1-Acyl-sn-glycerol 3-phosphate → CoA + 1,2-diacyl-sn-glycerol 3-phosphate  (cytosol)

3. CTP:phosphatidate cytidyltransferase, EC 2.7.7.41
   CTP + 1,2-diacyl-sn-glycerol 3-phosphate ⇌ PPi + CDP-diacylglycerol  (cytosol)

4. CDPdiacylglycerol:sn-glycerol-3-phosphate 3-phosphatidyltransferase, EC 2.7.8.5
   Glycerol-3-phosphate + CDP-diacylglycerol ⇌ CMP + Phosphatidylglycerophosphate  (cytosol)

5. Phsophatidyl-L-serine carboxy-lyase, EC 4.1.1.65
   H+ + ps_BS → CO2 + Phosphatidylethanolamine  (cytosol)

Subsystem: Phospholipids